Path2Models BMID000000140241: Carbon fixation in photosynthetic organisms
Organism: Syntrophus aciditrophicus (strain SB)
19 reactions and 33 genes.
The model assigns no subsystems; reactions are grouped by the KEGG pathway of their KEGG reaction, so a group may be only a fragment of its pathway. Arrows are two-way because the pipeline did not curate directions.

reaction | equation | compartment | EC | gene rule | PMID
D-fructose-1,6-bisphosphate D-glyceraldehyde-3-phosphate-lyase (glycerone-phosphate-forming) | D-fructofuranose 1,6-bisphosphate(4-) <-> D-glyceraldehyde 3-phosphate + glycerone phosphate | intracellular | 4.1.2.13 | SYN_02232 or SYN_02954 or MetaCyc_GHXT_1841_MONOMER or MetaCyc_GHXT_779_MONOMER | -
D-glyceraldehyde-3-phosphate:NAD+ oxidoreductase (phosphorylating) | H(+) + NADH(2-) + 3-phosphonato-D-glyceroyl phosphate(4-) <-> D-glyceraldehyde 3-phosphate + NAD(+) + phosphate | intracellular | 1.2.1.12, 1.2.1.13, 1.2.1.59 | SYN_01810 or MetaCyc_GHXT_2747_MONOMER | -
D-glyceraldehyde-3-phosphate aldose-ketose-isomerase | glycerone phosphate <-> D-glyceraldehyde 3-phosphate | intracellular | 5.3.1.1 | SYN_03790 or MetaCyc_GHXT_2776_MONOMER | -
Sedoheptulose-7-phosphate:D-glyceraldehyde-3-phosphate glycolaldehyde transferase | sedoheptulose 7-phosphate(2-) + D-glyceraldehyde 3-phosphate <-> D-xylulose 5-phosphate(2-) + D-ribose 5-phosphate | intracellular | 2.2.1.1 | SYN_01447 or MetaCyc_GHXT_254_MONOMER | -
D-ribose-5-phosphate aldose-ketose-isomerase | D-ribulose 5-phosphate(2-) <-> D-ribose 5-phosphate | intracellular | 5.3.1.20, 5.3.1.6 | SYN_02366 or MetaCyc_GHXT_190_MONOMER | -
D-Ribulose-5-phosphate 3-epimerase | D-xylulose 5-phosphate(2-) <-> D-ribulose 5-phosphate(2-) | intracellular | 5.1.3.1 | SYN_01763 or MetaCyc_GHXT_2702_MONOMER | -
D-Fructose 6-phosphate:D-glyceraldehyde-3-phosphate glycolaldehyde transferase | D-xylulose 5-phosphate(2-) + D-erythrose 4-phosphate(2-) <-> D-glyceraldehyde 3-phosphate + beta-D-fructofuranose 6-phosphate(2-) | intracellular | 2.2.1.1 | SYN_01447 or MetaCyc_GHXT_254_MONOMER | -
D-glyceraldehyde-3-phosphate:NADP+ oxidoreductase (phosphorylating) | H(+) + 3-phosphonato-D-glyceroyl phosphate(4-) + NADPH <-> NADP(+) + D-glyceraldehyde 3-phosphate + phosphate | intracellular | 1.2.1.13, 1.2.1.59 | SYN_01810 | -
(S)-malate:NADP+ oxidoreductase | H(+) + oxaloacetate + NADPH <-> NADP(+) + (S)-malate | intracellular | 1.1.1.299, 1.1.1.82 | MetaCyc_GHXT_1518_MONOMER | -
(S)-malate:NAD+ oxidoreductase (decarboxylating) | NAD(+) + (S)-malate <-> NADH(2-) + CO(2) + pyruvate | intracellular | 1.1.1.38, 1.1.1.39, 1.1.1.40, 4.1.1.3 | SYN_00517 or MetaCyc_GHXT_1518_MONOMER or MetaCyc_GHXT_365_MONOMER | -
ATP:oxaloacetate carboxy-lyase (transphosphorylating;phosphoenolpyruvate-forming) | CO(2) + ADP + phosphoenolpyruvate <-> ATP + oxaloacetate | intracellular | 4.1.1.49 | SYN_02086 or MetaCyc_GHXT_3183_MONOMER | -
L-Aspartate:2-oxoglutarate aminotransferase | oxaloacetate + L-glutamate <-> 2-oxoglutarate + L-aspartate(1-) | intracellular | 2.6.1.1 | SYN_00908 or SYN_02937 or MetaCyc_GHXT_1602_MONOMER or MetaCyc_GHXT_1638_MONOMER or MetaCyc_GHXT_2631_MONOMER | -
L-Alanine:2-oxoglutarate aminotransferase | pyruvate + L-glutamate <-> 2-oxoglutarate + L-alanine zwitterion | intracellular | 2.6.1.2 | SYN_00979 | -
phosphate:oxaloacetate carboxy-lyase (adding phosphate;phosphoenolpyruvate-forming) | H(+) + oxaloacetate + phosphate <-> CO(2) + H2O + phosphoenolpyruvate | intracellular | 4.1.1.31 | SYN_02086 | -
(S)-Malate:NADP+ oxidoreductase(oxaloacetate-decarboxylating) | CO(2) + pyruvate + NADPH <-> NADP(+) + (S)-malate | intracellular | 1.1.1.38, 1.1.1.39, 1.1.1.40, 4.1.1.3 | MetaCyc_GHXT_1518_MONOMER | -
(S)-malate:NAD+ oxidoreductase | H(+) + NADH(2-) + oxaloacetate <-> NAD(+) + (S)-malate | intracellular | 1.1.1.299, 1.1.1.37, 1.1.1.38 | - | -
D-Fructose-1,6-bisphosphate 1-phosphohydrolase | H2O + D-fructofuranose 1,6-bisphosphate(4-) <-> beta-D-fructofuranose 6-phosphate(2-) + phosphate | intracellular | 3.1.3.11 | SYN_01924 or SYN_02232 or SYN_00886 or SYN_00887 or SYN_02953 or MetaCyc_GHXT_627_MONOMER or MetaCyc_GHXT_1846_MONOMER | -
Sedoheptulose 1,7-bisphosphate D-glyceraldehyde-3-phosphate-lyase | D-erythrose 4-phosphate(2-) + glycerone phosphate <-> sedoheptulose 1,7-bisphosphate(4-) | intracellular | 4.1.2.-, 4.1.2.13 | SYN_02232 or SYN_02954 | -
ATP:3-phospho-D-glycerate 1-phosphotransferase | 3-phosphonato-D-glyceroyl phosphate(4-) + ADP <-> 3-phospho-D-glycerate + ATP | intracellular | 2.7.2.3 | SYN_01396 or MetaCyc_GHXT_2004_MONOMER | -

Genes: SYN_02232, SYN_02954, MetaCyc_GHXT_1841_MONOMER, MetaCyc_GHXT_779_MONOMER, SYN_01810, MetaCyc_GHXT_2747_MONOMER, SYN_03790, MetaCyc_GHXT_2776_MONOMER, SYN_01924, SYN_00886, SYN_00887, SYN_02953, MetaCyc_GHXT_627_MONOMER, MetaCyc_GHXT_1846_MONOMER, SYN_01396, MetaCyc_GHXT_2004_MONOMER, SYN_02086, MetaCyc_GHXT_3183_MONOMER, SYN_01447, MetaCyc_GHXT_254_MONOMER, SYN_02366, MetaCyc_GHXT_190_MONOMER, SYN_01763, MetaCyc_GHXT_2702_MONOMER, SYN_00908, SYN_02937, MetaCyc_GHXT_1602_MONOMER, MetaCyc_GHXT_1638_MONOMER, MetaCyc_GHXT_2631_MONOMER, SYN_00517, MetaCyc_GHXT_1518_MONOMER, MetaCyc_GHXT_365_MONOMER, SYN_00979